Cardiolipin Biosynthesis CL(22:5(4Z,7Z,10Z,13Z,16Z)/20:5(5Z,8Z,11Z,14Z,17Z)/18:1(9Z)/22:5(4Z,7Z,10Z,13Z,16Z)) (SMP0338223)

Organism: Mus musculus
Category: Metabolite Pathway / Metabolic

Description:
Cardiolipin (CL) is an important component of the inner mitochondrial membrane where it constitutes about 20% of the total lipid composition. It is essential for the optimal function of numerous enzymes that are involved in mitochondrial energy metabolism (Wikipedia). Cardiolipin biosynthesis occurs mainly in the mitochondria, but there also exists an alternative synthesis route for CDP-diacylglycerol that takes place in the endoplasmic reticulum. This second route may supplement this pathway. All membrane-localized enzymes are coloured dark green in the image. First, dihydroxyacetone phosphate (or glycerone phosphate) from glycolysis is used by the cytosolic enzyme glycerol-3-phosphate dehydrogenase [NAD(+)] to synthesize sn-glycerol 3-phosphate. Second, the mitochondrial outer membrane enzyme glycerol-3-phosphate acyltransferase esterifies an acyl-group to the sn-1 position of sn-glycerol 3-phosphate to form 1-acyl-sn-glycerol 3-phosphate (lysophosphatidic acid or LPA). Third, the enzyme 1-acyl-sn-glycerol-3-phosphate acyltransferase converts LPA into phosphatidic acid (PA or 1,2-diacyl-sn-glycerol 3-phosphate) by esterifying an acyl-group to the sn-2 position of the glycerol backbone. PA is then transferred to the inner mitochondrial membrane to continue cardiolipin synthesis. Fourth, magnesium-dependent phosphatidate cytidylyltransferase catalyzes the conversion of PA into CDP-diacylglycerol. Fifth, CDP-diacylglycerol--glycerol-3-phosphate 3-phosphatidyltransferase synthesizes phosphatidylglycerophosphate (PGP). Sixth, phosphatidylglycerophosphatase and protein-tyrosine phosphatase dephosphorylates PGP to form phosphatidylglycerol (PG). Last, cardiolipin synthase catalyzes the synthesis of cardiolipin by transferring a phosphatidyl group from a second CDP-diacylglycerol to PG. It requires a divalent metal cation cofactor.

References:
PMID 3027100, PMID 3755721, PMID 3015943, PMID 1721057, PMID 16682971, PMID 16141072